AGORA2 Escherichia coli 99 0816: Lysine metabolism
Organism: Escherichia coli 99 0816
21 reactions and 22 genes.

- N2-Acetyl-L-aminoadipyl-delta-phosphate + NADPH -> N2-Acetyl-L-aminoadipate semialdehyde + NADP+ + phosphate in the cytosol. Lysine biosynthesis AAA pathway 2/AcetylCoA to Lysine, encoded by WP_000799956.1 or BC70_RS05235. MetaNetX MNXR22677.
- H2O + Lysopine + NADP+ <-> H+ + L-lysine + NADPH + Pyruvate in the cytosol. N2-(D-1-carboxylethyl)-L-lysine:NADP+ oxidoreductase (L-lysine-forming), encoded by BC70_RS21550 or WP_001301911.1.
- L-lysine <-> (3S)-3,6-Diaminohexanoate in the cytosol. Lysine 2,3-aminomutase (EC 5.4.3.2), encoded by BC70_RS18110. MetaNetX MNXR3345.
- H+ + L-lysine -> 1,5-Diaminopentane + CO2 in the cytosol. lysine decarboxylase (EC 4.1.1.18), encoded by (WP_001295380.1 or WP_000978640.1) or BC70_RS01395 or BC70_RS22665. MetaNetX MNXR3346.
- 1,5-Diaminopentane + 2-Oxoglutarate -> L-glutamate + H2O + H+ + Piperideine in the cytosol. Cadaverine aminotranferase, no gene assigned.
- 5-Aminopentanoate + 2-Oxoglutarate <-> L-glutamate + 5-Oxopentanoate in the cytosol. 5-aminopentanoate:2-oxoglutarate aminotransferase (EC 2.6.1.48), no gene assigned. MetaNetX MNXR30727.
- 2-Oxoglutarate + N-Succinyl-LL-2,6-diaminoheptanedioate <-> L-glutamate + N-Succinyl-2-L-amino-6-oxoheptanedioate in the cytosol. succinyldiaminopimelate transaminase (EC 2.6.1.17), encoded by 1005430.3.3967_8.peg. MetaNetX MNXR32377.
- H2O + NAD+ + 5-Oxopentanoate <-> Glutarate + 2 H+ + NADH in the cytosol. glutarate-semialdehyde:NAD+ oxidoreductase (EC 1.2.1.20), no gene assigned. MetaNetX MNXR4009.
- ATP + CoA + Glutarate -> ADP + glutaryl-CoA(5-) + phosphate in the cytosol. glutaryl-CoA synthetase (EC 6.2.1.6), no gene assigned.
- 2 H2O + NAD+ + Piperideine -> 5-Aminopentanoate + H+ + NADH in the cytosol. Piperideine dehydrogenase (EC 1.5.1), no gene assigned.
- L-lysine <-> D-lysine in the cytosol. Lysine racemase, encoded by BC70_RS02920 or BC70_RS10180.
- D-lysine <-> 2,5-Diaminohexanoate in the cytosol. D-2,6-Diaminohexanoic acid 5,6-aminomutase, encoded by WP_000045277.1.
- L-Aspartate 4-semialdehyde + Pyruvate <-> 4-hydroxy-tetrahydrodipicolinate + H2O + H+ in the cytosol. 4-hydroxy-tetrahydrodipicolinate synthase, encoded by 1005430.3.3154.peg.
- 4-hydroxy-tetrahydrodipicolinate + H+ + NADH <-> H2O + NAD+ + 2,3,4,5-Tetrahydrodipicolinate in the cytosol. 4-hydroxy-tetrahydrodipicolinate reductase, encoded by 1005430.3.64.peg.
- H2O + Succinyl-CoA + 2,3,4,5-Tetrahydrodipicolinate -> CoA + N-Succinyl-2-L-amino-6-oxoheptanedioate in the cytosol. tetrahydrodipicolinate succinylase (EC 2.3.1.117), encoded by 1005430.3.201.peg. MetaNetX MNXR5036.
- H2O + N6-Acetyl-LL-2,6-diaminoheptanedioate <-> LL-2,6-Diaminoheptanedioate + Acetate in the cytosol. N-acetyl-L,L-diaminopimelate deacetylase (EC 3.5.1.47), encoded by 1005430.3.4507_17.peg. MetaNetX MNXR6536.
- LL-2,6-Diaminoheptanedioate <-> meso-2,6-Diaminoheptanedioate in the cytosol. diaminopimelate epimerase (EC 5.1.1.7), encoded by BC70_RS03085 or WP_001160654.1. MetaNetX MNXR1432.
- meso-2,6-Diaminoheptanedioate + H+ -> CO2 + L-lysine in the cytosol. diaminopimelate decarboxylase (EC 4.1.1.20), encoded by 1005430.3.2789_21.peg. MetaNetX MNXR1430.
- S-Adenosyl-L-methionine + Peptidyl-L-lysine -> Protein N6-Methyl-L-Lysine + S-Adenosyl-L-homocysteine in the cytosol. HMR 6975 (EC 2.1.1.43), encoded by BC70_RS10710. Rhea 51739; KEGG R03875.
- Protein N6-Methyl-L-Lysine + S-Adenosyl-L-methionine -> Protein N6,N6-dimethyl-L-lysine + S-Adenosyl-L-homocysteine in the cytosol. S-Adenosyl-L-Methionine:Cytochrome-C-L-Lysine N6-Methyltransferase (EC 2.1.1.43), encoded by BC70_RS10710. Rhea 54199; KEGG R04866.
- H2O + N-Succinyl-LL-2,6-diaminoheptanedioate -> LL-2,6-Diaminoheptanedioate + Succinate in the cytosol. succinyl-diaminopimelate desuccinylase (EC 3.5.1.18), encoded by 1005430.3.3147.peg. MetaNetX MNXR4792.